645462.3 (emmamglass/PATHGENN): Phenylalanine metabolism
Organism: Clostridioides difficile CD196
13 reactions and 37 genes.
The model file names no subsystems; reactions are grouped by the subsystem or pathway that their identifiers have in BiGG, VMH, KEGG or MetaCyc, so a group may be only a fragment of its pathway.
The model names genes by KEGG entries, such as tep:TepRe1_1798. These are probably homologs, not this organism's own genes.

- NADH + (E)-Cinnamate + H+ <=> Phenylpropanoate + NAD in the cytosol. Phenylpropanoate:NAD+ delta2-oxidoreductase (EC 1.3.1.31), encoded by tep:TepRe1_1798 or nth:Nther_1022 or twi:Thewi_0323.
- NADH + O2 + H+ + Phenylpropanoate => cis-3-(3-carboxyethyl)-3,5-cyclohexadiene-1,2-diol + NAD in the cytosol. 3-phenylpropanoate,NADH:oxygen oxidoreductase (2,3-hydroxylating) (EC 1.14.12.19), encoded by mten:GWK48_09685.
- Hippurate + H2O <=> Glycine + Benzoate in the cytosol. N-Benzoylglycine amidohydrolase (EC 3.5.1.32), encoded by ngg:RG540_CH38170 or haa:A5892_06050 or bage:BADSM9389_38660 or ngl:RG1141_CH37520 or bapi:BBC0122_000750 or cjj:CJJ81176_1004 or neo:CYG48_17335 or sht:KO02_09355 or roy:G3A56_12125 or rjg:CCGE525_33350 or cpau:EHF44_05290 or ear:CCG31310.
- L-Glutamate + Phenylpyruvate <=> 2-Oxoglutarate + L-Phenylalanine in the cytosol. Phenylalanine Transaminase (EC 2.6.1.1, 2.6.1.5, 2.6.1.57), encoded by cdc:CD196_2223 or tep:TepRe1_2041 or mdv:C5Q96_00430 or cdf:CD630_15490 or cdf:CD630_01070 or cdf:CD630_13390 or pdc:CDIF630_03092 or cdc:CD196_2064.
- NAD + CoA + Acetaldehyde <=> NADH + Acetyl-CoA + H+ in the cytosol. Acetaldehyde Dehydrogenase (Acetylating) (EC 1.2.1.10), encoded by cdc:CD196_2753 or cdc:CD196_1792 or cdc:CD196_0353.
- (5Z)-7-carboxy-3-oxohept-5-enoyl-CoA + CoA <=> 5-Carboxy-2-pentenoyl-CoA + Acetyl-CoA in the cytosol. 3-oxo-5,6-dehydrosuberyl-CoA thiolase (EC 2.3.1.16), encoded by nfa:NFA_41970.
- (3S)-3-Hydroxyadipyl-CoA + NAD <=> 3-Oxoadipyl-CoA + NADH + H+ in the cytosol. 3-Hydroxyadipyl-Coa Dehydrogenase (EC 1.1.1.157, 1.1.1.35), encoded by cdf:CD630_10580.
- Caffeoyl-CoA + S-Adenosyl-L-methionine <=> Feruloyl-CoA + S-Adenosyl-homocysteine + H+ in the cytosol. Caffeoyl-CoA O-methyltransferase (EC 2.1.1.104), encoded by bce:BC4378.
- NADH + O2 + H+ + (E)-Cinnamate => cis-3-(3-Carboxyethenyl)-3,5-cyclohexadiene-1,2-diol + NAD in the cytosol. trans-Cinnamate,NADH:oxygen oxidoreductase (2,3-hydroxylating) (EC 1.14.12.19), encoded by mten:GWK48_09685.
- 2-Phenylacetamide + H2O + H+ <=> NH3 + PACT in the cytosol. 2-phenylacetamide amidohydrolase (EC 3.5.1.4), encoded by vei:Veis_0353 or fbt:D770_25305 or lagg:B0E33_10030.
- ATP + CoA + PACT => AMP + Phenylacetyl-CoA + PPi + 2 H+ in the cytosol. Phenylacetate-Coa Ligase (EC 6.2.1.30), encoded by dalk:DSCA_28400 or dwd:DSCW_47150 or dba:Dbac_1405.
- 2-Oxepin-2(3H)-ylideneacetyl-CoA => 2-(1,2-Epoxy-1,2-dihydrophenyl)acetyl-CoA in the cytosol. 2-(1,2-Epoxy-1,2-Dihydrophenyl)Acetyl-Coa Isomerase (EC 5.3.3.18), encoded by nfa:NFA_41970.
- O2 + Phenylpyruvate => 2-Hydroxyphenylacetate + CO2 in the cytosol. Phenylpyruvate Dioxygenase (EC 1.13.11.27), encoded by eta:ETA_15010.